One subsystem of blankName (QuantitativeBiology/ai-hackathon-humangem), a genome-scale metabolic model of Homo sapiens: 4 reactions and 3 genes.

reaction | equation | compartment | EC | gene rule | PMID
MAR06397 | H+ + lipoic acid + NADH <-> dihydrolipoate + NAD+ | cytosol | 1.8.1.4 | DLD | -
octanoyl-[acp]:protein N6-octanoyltransferase | apoA1 + octanoyl-[ACP] -> [ACP] + [protein]-N6-(octanoyl)lysine | cytosol | 2.3.1.181 | LIPT2 | -
[protein]-N6-(octanoyl)-L-lysine:an [Fe-S] cluster scaffold protein carrying a [4Fe-4S]2+ cluster sulfurtransferase | [protein]-N6-(octanoyl)lysine + 5 H+ + 7 NADPH + 2 PAPS + 2 SAM -> [protein]-N6-(lipoyl)lysine + 2 5-deoxyadenosine + 6 H2O + 2 methionine + 7 NADP+ + 2 PAP | cytosol | 2.8.1.8 | LIAS | -
protein N6-(dihydrolipoyl)lysine:NAD+ oxidoreductase | [protein]-N6-(lipoyl)lysine + H+ + NADH <-> [protein]-N6-(dihydrolipoyl)lysine + NAD+ | cytosol | 1.8.1.4 | DLD | -

Subsystem: Lipoic acid metabolism